Path2Models BMID000000141118: Biosynthesis of siderophore group nonribosomal peptides
Organism: Rhodoferax ferrireducens (strain DSM 15236 / ATCC BAA-621 / T118)
1 reaction.
The model assigns no subsystems; reactions are grouped by the KEGG pathway of their KEGG reaction, so a group may be only a fragment of its pathway. Arrows are two-way because the pipeline did not curate directions.

1. chorismate hydroxymutase (MNXR3070_i), EC 5.4.4.2, 5.4.99.6
   chorismate(2-) ⇌ isochorismate(2-)  (intracellular)
   KEGG R01717